Sulfur metabolism in Pseudomonas stutzeri CCUG 29243
Subsystem of Path2Models BMID000000142115, a genome-scale metabolic model of Pseudomonas stutzeri CCUG 29243. It holds 12 reactions and 11 genes.
The model assigns no subsystems; reactions are grouped by the KEGG pathway of their KEGG reaction, so a group may be only a fragment of its pathway. Arrows are two-way because the pipeline did not curate directions.

1. O3-acetyl-L-serine:hydrogen-sulfide 2-amino-2-carboxyethyltransferase (MNXR30965_i), EC 2.5.1.47, 2.5.1.49, 2.5.1.65, 4.2.99.8
   acetate + L-cysteine zwitterion <-> O-acetyl-L-serine zwitterion + hydrogen sulfide  (intracellular)
   Genes: A458_08985 or A458_13155

2. acetyl-CoA:L-serine O-acetyltransferase (MNXR4808_i), EC 2.3.1.30
   CoA + O-acetyl-L-serine zwitterion <-> acetyl-CoA(4-) + L-serine  (intracellular)
   Genes: A458_05425 or A458_05515

3. O4-succinyl-L-homoserine:hydrogen sulfide S-(3-amino-3-carboxypropyl)transferase (MNXR32404_i), EC 2.5.1.-, 2.5.1.48, 4.2.99.9
   O-succinyl-L-homoserinate(1-) + hydrogen sulfide <-> homocysteine zwitterion + succinate(2-)  (intracellular)
   Genes: A458_11850

4. hydrogen-sulfide:NADP+ oxidoreductase (MNXR32737_i), EC 1.8.1.2, 1.8.2.2
   3 H2O + 3 NADP(+) + hydrogen sulfide <-> 3 H(+) + 3 NADPH + HSO(3)(-)  (intracellular)
   Genes: A458_09605 or A458_16770

5. adenosine 3',5'-bisphosphate,sulfite:oxidized-thioredoxin oxidoreductase (3'-phosphoadenosine-5'-phosphosulfate -forming) (MNXR4102_i), EC 1.8.4.8
   H(+) + thioredoxin disulfide + adenosine 3',5'-bisphosphate + HSO(3)(-) <-> thioredoxin + 3'-phosphoadenosine-5'-phosphosulfate  (intracellular)
   Genes: A458_10665

6. ATP:adenylylsulfate 3'-phosphotransferase (MNXR513_i), EC 2.7.1.25
   H(+) + 3'-phosphoadenosine-5'-phosphosulfate + ADP <-> adenosine 5'-phosphosulfate + ATP  (intracellular)
   Genes: A458_16505 or A458_19820

7. ATP:sulfate adenylyltransferase (MNXR4764_i), EC 2.7.7.4
   H(+) + ATP + sulfate <-> diphosphate(3-) + adenosine 5'-phosphosulfate  (intracellular)
   Genes: A458_16505 or A458_16510

8. 3'-Phospho-5'-adenylyl sulfate 3'-phosphohydrolase (MNXR966_i), EC 3.1.3.7
   H2O + 3'-phosphoadenosine-5'-phosphosulfate <-> adenosine 5'-phosphosulfate + phosphate  (intracellular)
   Genes: A458_19820 or A458_16505

9. ADP:sulfate adenylyltransferase (MNXR4859_i), EC 2.7.7.5
   H(+) + sulfate + ADP <-> adenosine 5'-phosphosulfate + phosphate  (intracellular)
   Genes: A458_16505 or A458_16510

10. Adenylylsulfate sulfohydrolase (MNXR5457_i), EC 3.6.2.1
   H2O + adenosine 5'-phosphosulfate <-> 2 H(+) + AMP + sulfate  (intracellular)
   Genes: A458_16505 or A458_16510

11. Hydrogen-sulfide:ferredoxin oxidoreductase (MNXR56739_i), EC 1.8.7.1
   8 H(+) + 3 reduced ferredoxin + HSO(3)(-) <-> 3 oxidized ferredoxin + 3 H2O + hydrogen sulfide  (intracellular)
   Genes: A458_09605 or A458_16770

12. hydrogen-sulfide:acceptor oxidoreductase (MNXR56720_i), EC 1.8.99.1
   3 H2O + hydrogen sulfide + an oxidized electron acceptor <-> 6 H(+) + AH2 + HSO(3)(-)  (intracellular)
   Genes: A458_09605 or A458_16770